One subsystem of AGORA2 Fusobacterium ulcerans ATCC 49185, a genome-scale metabolic model of Fusobacterium ulcerans ATCC 49185, version 2.01: 16 reactions and 16 genes.

reaction | equation | compartment | EC | gene rule | PMID
L-aspartate oxidase | L-aspartate + H2O + O2 → Hydrogen peroxide + Ammonium + Oxaloacetate | cytosol | 1.4.3.16 | 469617.3.peg.2036 or 469617.3.peg.754 | -
L-aspartate oxidase | L-aspartate + O2 → Hydrogen peroxide + H+ + Iminoaspartate | cytosol | 1.4.3.16 | 469617.3.1337.peg or 469617.3.2036.peg or 469617.3.754.peg | -
quinolinate synthase | Dihydroxyacetone phosphate + Iminoaspartate → 2 H2O + phosphate + quinolinate(2-) | cytosol | 4.1.99.- | 469617.3.753.peg | -
Nicotinate-Nucleotide Diphosphorylase (Carboxylating) | 2 H+ + 5-Phospho-alpha-D-ribose 1-diphosphate + quinolinate(2-) → CO2 + Nicotinate D-ribonucleotide + Diphosphate | cytosol | 2.4.2.19 | 469617.3.755.peg | -
Nicotinate-Nucleotide Adenylyltransferase | ATP + H+ + Nicotinate D-ribonucleotide → Deamino-NAD+ + Diphosphate | cytosol | 2.7.7.1, 2.7.7.18 | 469617.3.938.peg | -
NAD synthase (nh3) | ATP + Deamino-NAD+ + Ammonium → AMP + H+ + NAD+ + Diphosphate | cytosol | 6.3.1.5, 6.3.5.1 | 469617.3.554.peg | -
NAD Synthase (Glutamine-Hydrolysing) | ATP + Deamino-NAD+ + L-glutamine + H2O → AMP + L-glutamate + H+ + NAD+ + Diphosphate | cytosol | 6.3.5.1 | 469617.3.peg.3076 | -
Nicotinate-nucleotide dimethylbenzimidazole phosphoribosyltransferase | 5,6-Dimethylbenzimidazole + Nicotinate D-ribonucleotide → N1-(5-Phospho-alpha-D-ribosyl)-5,6-dimethylbenzimidazole + H+ + Nicotinate | cytosol | 2.4.2.21 | 469617.3.peg.1792 | -
NAPRTase | H+ + Nicotinate + 5-Phospho-alpha-D-ribose 1-diphosphate → Nicotinate D-ribonucleotide + Diphosphate | cytosol | 2.4.2.11 | 469617.3.peg.1689 | -
Nicotinate D-Ribonucleotide Phosphohydrolase | H2O + Nicotinate D-ribonucleotide → Nicotinate D-ribonucleoside + phosphate | cytosol | 3.1.3.-, 3.1.3.5 | 469617.3.peg.594 | -
nucleotide phosphatase | H+ + Nicotinate + alpha-D-Ribose 1-phosphate ⇌ Nicotinate D-ribonucleoside + phosphate | cytosol | 2.4.2.1 | 469617.3.peg.1020 | -
L-aspartate oxidase | L-aspartate + FMN → Reduced FMN + H+ + Iminoaspartate | cytosol | 1.4.3.16 | 469617.3.peg.2036 or 469617.3.peg.754 | -
NAD Kinase | ATP + NAD+ → ADP + H+ + NADP+ | cytosol | 2.7.1.23 | 469617.3.peg.2389 | -
NAD kinase (dTTP) | dTTP + NAD+ → dTDP + H+ + NADP+ | cytosol | 2.7.1.23 | 469617.3.peg.2389 | -
Purine-Nucleoside Phosphorylase | phosphate + N-Ribosylnicotinamide ⇌ H+ + Nicotinamide + alpha-D-Ribose 1-phosphate | cytosol | 2.4.2.-, 2.4.2.1 | 469617.3.peg.1020 | -
nicotinamidase | H2O + Nicotinamide → Nicotinate + Ammonium | cytosol | 3.5.1.19 | 469617.3.peg.3129 | -

Genes: 469617.3.peg.2036, 469617.3.peg.754, 469617.3.1337.peg, 469617.3.2036.peg, 469617.3.754.peg, 469617.3.peg.2389, 469617.3.554.peg, 469617.3.peg.3076, 469617.3.peg.1689, 469617.3.peg.3129, 469617.3.938.peg, 469617.3.peg.1792, 469617.3.755.peg, 469617.3.peg.1020, 469617.3.peg.594, 469617.3.753.peg

Subsystem: NAD metabolism